Pathway: Naphthalene degradation - Arthrobacter sp. TES
KEGG pathway artt00626
Organism: Arthrobacter sp. TES (Prokaryotes > Bacteria > Actinomycetota > Arthrobacter)
Derived from the reference map by orthology, which does not show that the pathway is active here.
Only part of this genome's gene assignments is listed here.
Class: Metabolism > Xenobiotics biodegradation and metabolism

Reactions:
1-Hydroxymethylnaphthalene => 1-Naphthaldehyde. 1-Hydroxymethylnaphthalene + NAD+ <=> 1-Naphthaldehyde + NADH + H+ (R06917, EC 1.1.1.1). Catalysed by S-(hydroxymethyl)glutathione dehydrogenase / alcohol dehydrogenase: IG195_15795; alcohol dehydrogenase, propanol-preferring: IG195_18590.
(2-Naphthyl)methanol => 2-Naphthaldehyde. (2-Naphthyl)methanol + NAD+ <=> 2-Naphthaldehyde + NADH + H+ (R06927, EC 1.1.1.1). Catalysed by S-(hydroxymethyl)glutathione dehydrogenase / alcohol dehydrogenase: IG195_15795; alcohol dehydrogenase, propanol-preferring: IG195_18590.
